# Metabolic pathways - Glycine soja (wild soybean) (part 12 of 15)
KEGG pathway gsj01100
Organism: Glycine soja (wild soybean) (Eukaryotes > Plants > Eudicots > Pea family)
The steps and any description are KEGG's general ones. This genome's genes are matched to them by orthology.

[Further reactions]
* Estriol <=> 16alpha-Hydroxyestrone. Estriol + NADP+ <=> 16alpha-Hydroxyestrone + NADPH + H+ (R04682, EC 1.1.1.62). Catalysed by 17beta-estradiol 17-dehydrogenase / very-long-chain 3-oxoacyl-CoA reductase: 114382720, 114396332, 114396510, 114424596.
* Estrone <=> Estradiol-17beta. Estradiol-17beta + NADP+ <=> Estrone + NADPH + H+ (R02353, EC 1.1.1.62). Catalysed by 17beta-estradiol 17-dehydrogenase / very-long-chain 3-oxoacyl-CoA reductase: 114382720, 114396332, 114396510, 114424596.
* Thymidine <=> dTMP. ATP + Thymidine <=> ADP + dTMP (R01567, EC 2.7.1.21). Catalysed by thymidine kinase: 114381415, 114386740, 114402592, 114425448.
* dTMP <=> dTDP. dTDP + H2O <=> dTMP + Orthophosphate (R02092, EC 3.6.1.5). Catalysed by apyrase: 114382629, 114386524, 114403474, 114411246; apyrase: 114383371, 114390753, 114390755, 114391110, 114391111, 114400472.
* dTDP <=> dTTP. dTTP + H2O <=> dTDP + Orthophosphate (R02095, EC 3.6.1.5). Catalysed by apyrase: 114382629, 114386524, 114403474, 114411246; apyrase: 114383371, 114390753, 114390755, 114391110, 114391111, 114400472.
* dTTP <=> dTMP. dTTP + H2O <=> dTMP + Diphosphate (R11323, EC 3.6.1.9). Catalysed by ectonucleotide pyrophosphatase/phosphodiesterase family member 1/3: 114407204, 114411405, 114424726.
* Thymidine <=> dTMP. dTMP + H2O <=> Thymidine + Orthophosphate (R01569, EC 3.1.3.5, 3.1.3.89). Catalysed by 5'/3'-nucleotidase: 114367015, 114367772, 114377344, 114377639, 114386357, 114417924, 114423056; 5'-deoxynucleotidase: 114388344, 114392310, 114394853, 114414361.
* 8-Amino-7-oxononanoate <=> 7,8-Diaminononanoate. Spermidine + 8-Amino-7-oxononanoate <=> N-(3-Aminopropyl)-4-aminobutanal + 7,8-Diaminononanoate (R13517, EC 2.6.1.127). Catalysed by bifunctional dethiobiotin synthetase / spermidine---8-amino-7-oxononanoate transaminase: 114382800.
* 7,8-Diaminononanoate <=> 8-Amino-7-(carboxyamino)nonanoate. 7,8-Diaminononanoate + CO2 <=> 8-Amino-7-(carboxyamino)nonanoate (R12933, EC 6.3.3.3). Catalysed by bifunctional dethiobiotin synthetase / spermidine---8-amino-7-oxononanoate transaminase: 114382800.
* Biotin <=> Biotinyl-5'-AMP. ATP + Biotin <=> Diphosphate + Biotinyl-5'-AMP (R01074, EC 6.3.4.10, 6.3.4.11, 6.3.4.15, 6.3.4.9). Catalysed by biotin---protein ligase: 114410456, 114415379.
* Biotinyl-5'-AMP <=> Holo-[carboxylase]. Biotinyl-5'-AMP + Apo-[carboxylase] <=> AMP + Holo-[carboxylase] (R05145, EC 6.3.4.10, 6.3.4.11, 6.3.4.15, 6.3.4.9). Catalysed by biotin---protein ligase: 114410456, 114415379.
* Allantoate <=> (S)-Ureidoglycine. Allantoate + H2O <=> (S)-Ureidoglycine + Ammonia + CO2 (R02423, EC 3.5.3.9). Catalysed by allantoate deiminase: 114367846, 114388279.
* (S)-Ureidoglycine <=> (S)-Ureidoglycolate. (S)-Ureidoglycine + H2O <=> (S)-Ureidoglycolate + Ammonia (R05554, EC 3.5.3.26). Catalysed by (S)-ureidoglycine aminohydrolase: 114394161, 114412225.
* (S)-Ureidoglycolate <=> Ammonia + Glyoxylate. (S)-Ureidoglycolate + H2O <=> Glyoxylate + 2 Ammonia + CO2 (R00469, EC 3.5.1.116). Catalysed by ureidoglycolate amidohydrolase: 114371959.
* Urea <=> HCO3-. Urea + 2 H2O <=> HCO3- + 2 Ammonia (R13420, EC 3.5.1.5). Catalysed by urease: 114381470, 114412815.
* HCO3- <=> CO2. HCO3- + H+ <=> CO2 + H2O (R10092, EC 4.2.1.1). Catalysed by carbonic anhydrase: 114374204, 114380301, 114383738, 114386796, 114395400, 114397668, 114399889, 114409882, 114411683, 114416451, 114423154; carbonic anhydrase: 114369321, 114370109, 114370463, 114373471, 114374014, 114374104, 114378316, 114378986, 114381897, 114391108, 114398178, 114398470, 114399753, 114405286, 114406687, 114407119.
* ADP-glucose <=> D-Glucose 1-phosphate. ADP-glucose + H2O <=> AMP + D-Glucose 1-phosphate (R00951, EC 3.6.1.21). Catalysed by ADP-sugar diphosphatase: 114412123, 114412124.
* Starch <=> Dextrin. Starch <=> Dextrin + Maltose (R02112, EC 3.2.1.1, 3.2.1.2). Catalysed by alpha-amylase: 114379011, 114385439, 114391776, 114391883, 114422701, 114423251; beta-amylase: 114368718, 114375458, 114377434, 114378408, 114380119, 114390598, 114392194, 114396486, 114412241, 114413477, 114417280, 114418533, 114421093, 114423214, 114424971, 114425228.
* Maltodextrin <=> Maltose. Maltodextrin + H2O <=> Maltose (R11262, EC 3.2.1.1, 3.2.1.2). Catalysed by alpha-amylase: 114379011, 114385439, 114391776, 114391883, 114422701, 114423251; beta-amylase: 114368718, 114375458, 114377434, 114378408, 114380119, 114390598, 114392194, 114396486, 114412241, 114413477, 114417280, 114418533, 114421093, 114423214, 114424971, 114425228.
* Maltose <=> D-Glucose. Maltose + H2O <=> 2 D-Glucose (R00028, EC 3.2.1.20). Catalysed by alpha-glucosidase: 114367788, 114388494, 114388495.
* Maltose <=> D-Glucose. Amylose + n D-Glucose <=> n Maltose (R05196, EC 2.4.1.25). Catalysed by 4-alpha-glucanotransferase: 114399386, 114406585, 114410144, 114415721.
* 6-Pyruvoyltetrahydropterin <=> 6-Lactoyl-5,6,7,8-tetrahydropterin. 6-Lactoyl-5,6,7,8-tetrahydropterin + NADP+ <=> 6-Pyruvoyltetrahydropterin + NADPH + H+ (R04285, EC 1.1.1.184). Catalysed by carbonyl reductase 1: 114389247, 114410892, 114411566, 114414083, 114421948, 114425636.
* 7,8-Dihydrobiopterin <=> Sepiapterin. 7,8-Dihydrobiopterin + NADP+ <=> Sepiapterin + NADPH + H+ (R02975, EC 1.1.1.184). Catalysed by carbonyl reductase 1: 114389247, 114410892, 114411566, 114414083, 114421948, 114425636.
* 4a-Hydroxytetrahydrobiopterin <=> Dihydrobiopterin. 4a-Hydroxytetrahydrobiopterin <=> Dihydrobiopterin + H2O (R04734, EC 4.2.1.96). Catalysed by 4a-hydroxytetrahydrobiopterin dehydratase: 114369413, 114373725, 114384802, 114387047, 114423063.
* O-Acetyl-L-serine <=> S-Sulfo-L-cysteine. O-Acetyl-L-serine + Thiosulfate <=> S-Sulfo-L-cysteine + Acetate (R03132, EC 2.5.1.144). Catalysed by S-sulfo-L-cysteine synthase (O-acetyl-L-serine-dependent): 114398805.
* Naringenin <=> Naringenin 7-O-beta-D-glucoside. Naringenin 7-O-beta-D-glucoside + H2O <=> Naringenin + beta-D-Glucose (R13081, EC 3.2.1.21). Catalysed by beta-glucosidase: 114368593, 114371933, 114377488, 114383032, 114388416, 114389097, 114390976, 114392824, 114396485, 114398238, 114400463, 114400567; beta-glucosidase: 114368790, 114374944, 114374945, 114380374, 114380375, 114388138, 114418660, 114420150, 114420154.
* Apigenin <=> Luteolin. Apigenin + [Reduced NADPH---hemoprotein reductase] + Oxygen <=> Luteolin + [Oxidized NADPH---hemoprotein reductase] + H2O (R06537, EC 1.14.14.82). Catalysed by flavonoid 3'-monooxygenase: 114392946, 114411811, 114411812, 114411813, 114416612.
* Apigenin <=> Naringenin. Naringenin + [Reduced NADPH---hemoprotein reductase] + Oxygen <=> Apigenin + [Oxidized NADPH---hemoprotein reductase] + 2 H2O (R12278, EC 1.14.19.76). Catalysed by flavone synthase II: 114379343.
* Tyramine <=> 4-Hydroxyphenylacetaldehyde. Tyramine + H2O + Oxygen <=> 4-Hydroxyphenylacetaldehyde + Ammonia + Hydrogen peroxide (R02382, EC 1.4.3.21). Catalysed by primary-amine oxidase: 114369567, 114370619, 114380636, 114387446, 114387645, 114393439, 114394257, 114395655, 114402241, 114402291, 114402704, 114403012, 114412254, 114416416, 114423112.
* Very-long-chain acyl-CoA <=> Very-long-chain trans-2,3-dehydroacyl-CoA. Very-long-chain acyl-CoA + NADP+ <=> Very-long-chain trans-2,3-dehydroacyl-CoA + NADPH + H+ (R10828, EC 1.3.1.93). Catalysed by very-long-chain enoyl-CoA reductase: 114385421, 114400569.
* 1,3-Diaminopropane <=> 3-Aminopropanal. 1,3-Diaminopropane + Oxygen + H2O <=> 3-Aminopropanal + Ammonia + Hydrogen peroxide (R03139, EC 1.4.3.21). Catalysed by primary-amine oxidase: 114369567, 114370619, 114380636, 114387446, 114387645, 114393439, 114394257, 114395655, 114402241, 114402291, 114402704, 114403012, 114412254, 114416416, 114423112.
* (S)-4-Hydroxymandelonitrile <=> Dhurrin. Dhurrin + H2O <=> (S)-4-Hydroxymandelonitrile + beta-D-Glucose (R10035, EC 3.2.1.21). Catalysed by beta-glucosidase: 114368065, 114374287, 114374511, 114374696, 114374969, 114376135, 114376228, 114376229, 114376231, 114378295, 114378593, 114379397, 114379398, 114379400, 114379401, 114379402, 114379403, 114379888, 114387507, 114387925, 114389573, 114403786, 114417009, 114419083, 114421975, 114425062; beta-glucosidase: 114368593, 114371933, 114377488, 114383032, 114388416, 114389097, 114390976, 114392824, 114396485, 114398238, 114400463, 114400567; beta-glucosidase: 114368790, 114374944, 114374945, 114380374, 114380375, 114388138, 114418660, 114420150, 114420154.
* Sphinganine <=> Sphinganine 1-phosphate. ATP + Sphinganine <=> ADP + Sphinganine 1-phosphate (R02976, EC 2.7.1.91). Catalysed by sphingosine kinase: 114388253, 114421308.
* Sphinganine 1-phosphate <=> Ethanolamine phosphate. Sphinganine 1-phosphate <=> Ethanolamine phosphate + Hexadecanal (R02464, EC 4.1.2.27). Catalysed by sphinganine-1-phosphate aldolase: 114385628, 114395434.
* Sphinganine <=> Dihydroceramide. Dihydroceramide + H2O <=> Fatty acid + Sphinganine (R06518, EC 3.5.1.23). Catalysed by dihydroceramidase: 114370319, 114394109, 114420214; neutral ceramidase: 114382117, 114384736, 114396738, 114403438, 114423577.
* Dihydroceramide <=> Phytoceramide. Dihydroceramide + 2 Ferrocytochrome b5 + Oxygen + 2 H+ <=> Phytoceramide + 2 Ferricytochrome b5 + H2O (R06526, EC 1.14.18.5). Catalysed by sphinganine C4-monooxygenase: 114372396, 114386440, 114403525, 114411208.
* Sphinganine <=> Phytosphingosine. Sphinganine + 2 Ferrocytochrome b5 + Oxygen + 2 H+ <=> Phytosphingosine + 2 Ferricytochrome b5 + H2O (R06525, EC 1.14.18.5). Catalysed by sphinganine C4-monooxygenase: 114372396, 114386440, 114403525, 114411208.
* Phytosphingosine <=> Phytoceramide. Phytoceramide + H2O <=> Fatty acid + Phytosphingosine (R06528, EC 3.5.1.23). Catalysed by neutral ceramidase: 114382117, 114384736, 114396738, 114403438, 114423577.
* N-Acylsphingosine <=> Ceramide 1-phosphate. ATP + N-Acylsphingosine <=> ADP + Ceramide 1-phosphate (R01495, EC 2.7.1.138). Catalysed by ceramide kinase: 114409389, 114417412.
* N-Acylsphingosine <=> Glucosylceramide. Glucosylceramide + H2O <=> D-Glucose + N-Acylsphingosine (R01498, EC 3.2.1.45). Catalysed by non-lysosomal glucosylceramidase: 114372637, 114402456.
* S-(Hydroxymethyl)glutathione <=> S-Formylglutathione. S-(Hydroxymethyl)glutathione + NAD+ <=> S-Formylglutathione + NADH + H+ (R06983, EC 1.1.1.284). Catalysed by S-(hydroxymethyl)glutathione dehydrogenase / alcohol dehydrogenase: 114370868, 114379530, 114379976, 114379977, 114380456, 114384961, 114400347, 114400623, 114400645, 114403760, 114406973.
* S-Formylglutathione <=> Formate. S-Formylglutathione + H2O <=> Formate + Glutathione (R00527, EC 3.1.2.12). Catalysed by S-formylglutathione hydrolase: 114371899, 114393101.
* (GlcNAc)2 (Man)5 (Asn)1 <=> (GlcNAc)3 (Man)5 (Asn)1. UDP-N-acetyl-D-glucosamine + G00012 <=> UDP + G00013 (R05983, EC 2.4.1.101). Catalysed by alpha-1,3-mannosyl-glycoprotein beta-1,2-N-acetylglucosaminyltransferase: 114408361, 114414388.
* Molybdoenzyme molybdenum cofactor <=> Thio-molybdenum cofactor. Molybdoenzyme molybdenum cofactor + L-Cysteine + Reduced acceptor + H+ <=> Thio-molybdenum cofactor + L-Alanine + H2O + Acceptor (R11583, EC 2.8.1.9). Catalysed by molybdenum cofactor sulfurtransferase: 114366909.
* Dopamine <=> 3,4-Dihydroxyphenylacetaldehyde. Dopamine + H2O + Oxygen <=> 3,4-Dihydroxyphenylacetaldehyde + Ammonia + Hydrogen peroxide (R04300, EC 1.4.3.21). Catalysed by primary-amine oxidase: 114369567, 114370619, 114380636, 114387446, 114387645, 114393439, 114394257, 114395655, 114402241, 114402291, 114402704, 114403012, 114412254, 114416416, 114423112.
* gamma-L-Glutamyl-L-cysteine <=> 5-Oxoproline + L-Cysteine (R02743, EC 4.3.2.9). Catalysed by gamma-glutamylcyclotransferase, plant: 114380872, 114409059, 114415082.
* 5-Oxoproline <=> L-Glutamate. ATP + 5-Oxoproline + 2 H2O <=> ADP + Orthophosphate + L-Glutamate (R00251, EC 3.5.2.9). Catalysed by 5-oxoprolinase (ATP-hydrolysing): 114421382.
* Propanoate <=> Propanoyl-CoA. ATP + Propanoate + CoA <=> AMP + Diphosphate + Propanoyl-CoA (R00925, EC 6.2.1.1). Catalysed by acetyl-CoA synthetase: 114390595, 114400183.
* D-Tagatose 6-phosphate <=> D-Tagatose 1,6-bisphosphate. D-Tagatose 6-phosphate + ATP <=> D-Tagatose 1,6-bisphosphate + ADP (R03236, EC 2.7.1.11). Catalysed by 6-phosphofructokinase 1: 114370976, 114373386, 114386467, 114397627, 114407485, 114409146, 114409468, 114413531, 114415179, 114417974, 114418882, 114420256, 114422460, 114423093, 114423646.
* D-Tagatose 6-phosphate <=> D-Tagatose 1,6-bisphosphate. CTP + D-Tagatose 6-phosphate <=> CDP + D-Tagatose 1,6-bisphosphate (R03237, EC 2.7.1.11). Catalysed by 6-phosphofructokinase 1: 114370976, 114373386, 114386467, 114397627, 114407485, 114409146, 114409468, 114413531, 114415179, 114417974, 114418882, 114420256, 114422460, 114423093, 114423646.
* D-Tagatose 6-phosphate <=> D-Tagatose 1,6-bisphosphate. UTP + D-Tagatose 6-phosphate <=> UDP + D-Tagatose 1,6-bisphosphate (R03238, EC 2.7.1.11). Catalysed by 6-phosphofructokinase 1: 114370976, 114373386, 114386467, 114397627, 114407485, 114409146, 114409468, 114413531, 114415179, 114417974, 114418882, 114420256, 114422460, 114423093, 114423646.
* D-Tagatose 6-phosphate <=> D-Tagatose 1,6-bisphosphate. ITP + D-Tagatose 6-phosphate <=> IDP + D-Tagatose 1,6-bisphosphate (R03239, EC 2.7.1.11). Catalysed by 6-phosphofructokinase 1: 114370976, 114373386, 114386467, 114397627, 114407485, 114409146, 114409468, 114413531, 114415179, 114417974, 114418882, 114420256, 114422460, 114423093, 114423646.
* D-myo-Inositol 1,4,5-trisphosphate <=> 1D-myo-Inositol 1,4-bisphosphate. D-myo-Inositol 1,4,5-trisphosphate + H2O <=> 1D-myo-Inositol 1,4-bisphosphate + Orthophosphate (R03394, EC 3.1.3.56). Catalysed by type I inositol polyphosphate 5-phosphatase IP5P1/2: 114393998.
* 1D-myo-Inositol 1,4-bisphosphate <=> myo-Inositol 4-phosphate. 1D-myo-Inositol 1,4-bisphosphate + H2O <=> myo-Inositol 4-phosphate + Orthophosphate (R03393, EC 3.1.3.57). Catalysed by 3'(2'), 5'-bisphosphate nucleotidase / inositol polyphosphate 1-phosphatase: 114412686, 114421496.
* myo-Inositol 4-phosphate <=> myo-Inositol. myo-Inositol 4-phosphate + H2O <=> myo-Inositol + Orthophosphate (R01186, EC 3.1.3.25). Catalysed by myo-inositol-1(or 4)-monophosphatase: 114416723; inositol-phosphate phosphatase / L-galactose 1-phosphate phosphatase: 114367021, 114388732, 114420225; inositol-phosphate phosphatase / L-galactose 1-phosphate phosphatase / histidinol-phosphatase: 114408443, 114414466.
* D-myo-Inositol 1,4,5-trisphosphate <=> 1D-myo-Inositol 1,3,4,5-tetrakisphosphate. 1D-myo-Inositol 1,3,4,5-tetrakisphosphate + H2O <=> D-myo-Inositol 1,4,5-trisphosphate + Orthophosphate (R03434, EC 3.1.3.62). Catalysed by multiple inositol-polyphosphate phosphatase / 2,3-bisphosphoglycerate 3-phosphatase: 114395304, 114412326.
* 1D-myo-Inositol 1,3,4,5-tetrakisphosphate <=> 1D-myo-Inositol 1,3,4-trisphosphate. ATP + 1D-myo-Inositol 1,3,4-trisphosphate <=> ADP + 1D-myo-Inositol 1,3,4,5-tetrakisphosphate (R03428, EC 2.7.1.159). Catalysed by inositol-1,3,4-trisphosphate 5/6-kinase / inositol-tetrakisphosphate 1-kinase: 114369542, 114390544, 114393824, 114403913, 114409155, 114415191; inositol-1,3,4-trisphosphate 5/6-kinase: 114382524, 114396768.
* D-myo-Inositol 1,4,5-trisphosphate <=> 1D-myo-Inositol 1,4,5,6-tetrakisphosphate. ATP + D-myo-Inositol 1,4,5-trisphosphate <=> ADP + 1D-myo-Inositol 1,4,5,6-tetrakisphosphate (R05800, EC 2.7.1.151). Catalysed by inositol-polyphosphate multikinase: 114378283.
* 1D-myo-Inositol 1,4,5,6-tetrakisphosphate <=> 1D-myo-Inositol 1,3,4,5,6-pentakisphosphate. ATP + 1D-myo-Inositol 1,4,5,6-tetrakisphosphate <=> ADP + 1D-myo-Inositol 1,3,4,5,6-pentakisphosphate (R05801, EC 2.7.1.151). Catalysed by inositol-polyphosphate multikinase: 114378283.
* 1D-myo-Inositol 3-phosphate <=> myo-Inositol. ATP + myo-Inositol <=> ADP + 1D-myo-Inositol 3-phosphate (R07279, EC 2.7.1.64). Catalysed by 1D-myo-inositol 3-kinase: 114385125, 114396587.
* Agmatine <=> N-Carbamoylputrescine. Agmatine + H2O <=> N-Carbamoylputrescine + Ammonia (R01416, EC 3.5.3.12). Catalysed by agmatine deiminase: 114394071.
* N-Carbamoylputrescine <=> Putrescine. N-Carbamoylputrescine + H2O <=> Putrescine + CO2 + Ammonia (R01152, EC 3.5.1.53). Catalysed by N-carbamoylputrescine amidase: 114373898, 114379080, 114421421.
* 4-Aminobutyraldehyde <=> 4-Aminobutanoate. 4-Aminobutyraldehyde + NADP+ + H2O <=> 4-Aminobutanoate + NADPH + H+ (R01986, EC 1.2.1.3). Catalysed by aldehyde dehydrogenase (NAD+): 114372871, 114374306, 114375692, 114379111, 114380160, 114380766, 114381773, 114383616, 114386778, 114389384, 114393880, 114396613, 114409982, 114410409, 114415421, 114416464, 114420931, 114423167; aldehyde dehydrogenase family 7 member A1: 114367858, 114386830.
* 4-Aminobutyraldehyde <=> 4-Aminobutanoate. 4-Aminobutyraldehyde + NAD+ + H2O <=> 4-Aminobutanoate + NADH + H+ (R02549, EC 1.2.1.3). Catalysed by aldehyde dehydrogenase (NAD+): 114372871, 114374306, 114375692, 114379111, 114380160, 114380766, 114381773, 114383616, 114386778, 114389384, 114393880, 114396613, 114409982, 114410409, 114415421, 114416464, 114420931, 114423167; aldehyde dehydrogenase family 7 member A1: 114367858, 114386830.
* N-Methylputrescine <=> 1-Methylpyrrolinium. N-Methylputrescine + Oxygen + H+ <=> 1-Methylpyrrolinium + Hydrogen peroxide + Ammonia (R04027, EC 1.4.3.21). Catalysed by primary-amine oxidase: 114369567, 114370619, 114380636, 114387446, 114387645, 114393439, 114394257, 114395655, 114402241, 114402291, 114402704, 114403012, 114412254, 114416416, 114423112.
* Spermidine <=> 1,3-Diaminopropane + 4-Aminobutyraldehyde. Spermidine + Oxygen + H2O <=> 1,3-Diaminopropane + 4-Aminobutyraldehyde + Hydrogen peroxide (R01914, EC 1.5.3.14). Catalysed by polyamine oxidase: 114369377, 114370240, 114387236.
* Spermidine <=> Putrescine. Spermidine + Oxygen + H2O <=> Putrescine + 3-Aminopropanal + Hydrogen peroxide (R09077, EC 1.5.3.17). Catalysed by polyamine oxidase: 114382235, 114384726, 114385073, 114396367, 114396607, 114397655, 114401509, 114423310.
* 3,4-Dihydroxymandelaldehyde <=> 3,4-Dihydroxyphenylethyleneglycol. 3,4-Dihydroxyphenylethyleneglycol + NAD+ <=> 3,4-Dihydroxymandelaldehyde + NADH + H+ (R04880, EC 1.1.1.1). Catalysed by alcohol dehydrogenase: 114396580, 114415862, 114415880, 114419057, 114425553; S-(hydroxymethyl)glutathione dehydrogenase / alcohol dehydrogenase: 114370868, 114379530, 114379976, 114379977, 114380456, 114384961, 114400347, 114400623, 114400645, 114403760, 114406973; alcohol dehydrogenase class-P: 114381318, 114383177, 114383368, 114410101, 114410347, 114415489.
* L-Glutamate 5-semialdehyde <=> L-Glutamate. L-Glutamate 5-semialdehyde + NAD+ + H2O <=> L-Glutamate + NADH + H+ (R00245, EC 1.2.1.88). Catalysed by 1-pyrroline-5-carboxylate dehydrogenase: 114394037, 114411877, 114413789.
* 3'-Phosphoadenylyl sulfate <=> Adenylyl sulfate. 3'-Phosphoadenylyl sulfate + H2O <=> Adenylyl sulfate + Orthophosphate (R00508, EC 3.1.3.7). Catalysed by 3'(2'), 5'-bisphosphate nucleotidase: 114376875, 114377217, 114378479, 114386516, 114388730, 114416906, 114419497; 3'(2'), 5'-bisphosphate nucleotidase / inositol polyphosphate 1-phosphatase: 114412686, 114421496.
* alpha-D-Galactose 1-phosphate <=> UDP-alpha-D-galactose. UTP + alpha-D-Galactose 1-phosphate <=> Diphosphate + UDP-alpha-D-galactose (R00502, EC 2.7.7.64). Catalysed by UDP-sugar pyrophosphorylase: 114410378, 114415459.
* UDP-L-arabinose <=> UDP-L-arabinofuranose (R09009, EC 5.4.99.30). Catalysed by reversibly glycosylated polypeptide / UDP-arabinopyranose mutase: 114381440, 114387665, 114396556, 114396763, 114399212, 114409652, 114412276, 114416640, 114422744, 114425177.
* Arabinan <=> L-Arabinose. Arabinan + H2O <=> Arabinan + L-Arabinose (R01762, EC 3.2.1.55). Catalysed by alpha-L-arabinofuranosidase: 114398809, 114400035, 114400827, 114405211, 114405601, 114405602, 114406576.
* UDP-D-galacturonate <=> Pectin. n UDP-D-galacturonate <=> n UDP + Pectin (R05191, EC 2.4.1.43). Catalysed by alpha-1,4-galacturonosyltransferase: 114367839, 114372474, 114376565, 114379874, 114382552, 114388200, 114389492, 114392324, 114393133, 114394447, 114395777, 114396375, 114399920, 114399979, 114405824, 114406897, 114409648, 114411632, 114411780, 114416642, 114418517, 114420258, 114423704, 114425263, 114425283.
* Lactose <=> alpha-D-Glucose + D-Galactose. Lactose + H2O <=> alpha-D-Glucose + D-Galactose (R01678, EC 3.2.1.23). Catalysed by beta-galactosidase: 114373226; beta-galactosidase: 114377110.
* UDP-alpha-D-galactose <=> alpha-D-Galactosyl-(1->3)-1D-myo-inositol. UDP-alpha-D-galactose + myo-Inositol <=> UDP + alpha-D-Galactosyl-(1->3)-1D-myo-inositol (R01192, EC 2.4.1.123). Catalysed by inositol 3-alpha-galactosyltransferase: 114369532, 114399000, 114399193, 114401411, 114407452, 114407529.
* alpha-D-Galactosyl-(1->3)-1D-myo-inositol <=> Raffinose. alpha-D-Galactosyl-(1->3)-1D-myo-inositol + Sucrose <=> myo-Inositol + Raffinose (R02411, EC 2.4.1.82). Catalysed by raffinose synthase: 114375767, 114383028, 114393838, 114403343, 114406728, 114411649, 114411985, 114416423.
* Raffinose <=> Sucrose. Raffinose + H2O <=> D-Galactose + Sucrose (R01103, EC 3.2.1.22). Catalysed by alpha-galactosidase: 114368711, 114369300, 114371778, 114390958, 114391170, 114394888, 114402919, 114415698, 114425929.
* Raffinose <=> Melibiose. Raffinose + H2O <=> Melibiose + D-Fructose (R02410, EC 3.2.1.26). Catalysed by beta-fructofuranosidase: 114370844, 114374870, 114375539, 114378006, 114386859, 114393400, 114399480, 114401429, 114405553, 114412136, 114417421, 114417926, 114422294, 114423908, 114425056.
* Melibiose <=> D-Glucose. Melibiose + H2O <=> D-Galactose + D-Glucose (R01101, EC 3.2.1.22). Catalysed by alpha-galactosidase: 114368711, 114369300, 114371778, 114390958, 114391170, 114394888, 114402919, 114415698, 114425929.
* Raffinose <=> Stachyose. alpha-D-Galactosyl-(1->3)-1D-myo-inositol + Raffinose <=> myo-Inositol + Stachyose (R03418, EC 2.4.1.67). Catalysed by stachyose synthetase: 114400532.
* Stachyose <=> D-Gal alpha 1->6D-Gal alpha 1->6D-Glucose. Stachyose + H2O <=> D-Gal alpha 1->6D-Gal alpha 1->6D-Glucose + D-Fructose (R03635, EC 3.2.1.26). Catalysed by beta-fructofuranosidase: 114370844, 114374870, 114375539, 114378006, 114386859, 114393400, 114399480, 114401429, 114405553, 114412136, 114417421, 114417926, 114422294, 114423908, 114425056.
* D-Gal alpha 1->6D-Gal alpha 1->6D-Glucose <=> D-Galactose. D-Gal alpha 1->6D-Gal alpha 1->6D-Glucose + H2O <=> D-Galactose + Melibiose (R05549, EC 3.2.1.22). Catalysed by alpha-galactosidase: 114368711, 114369300, 114371778, 114390958, 114391170, 114394888, 114402919, 114415698, 114425929.
* Raffinose <=> Stachyose. Stachyose + H2O <=> Raffinose + D-Galactose (R03634, EC 3.2.1.22). Catalysed by alpha-galactosidase: 114368711, 114369300, 114371778, 114390958, 114391170, 114394888, 114402919, 114415698, 114425929.
* 1-Alkyl-2-acylglycerol <=> 1-Alkyl-2-acylglycerophosphoethanolamine. CDP-ethanolamine + 1-Alkyl-2-acylglycerol <=> CMP + 1-Alkyl-2-acylglycerophosphoethanolamine (R06364, EC 2.7.8.1). Catalysed by ethanolaminephosphotransferase: 114379717, 114388264.
* sn-Glycerol 3-phosphate <=> Glycerol. sn-Glycerol 3-phosphate + H2O <=> Glycerol + Orthophosphate (R00841, EC 3.1.3.21). Catalysed by (DL)-glycerol-3-phosphatase: 114382733.
* sn-Glycerol 3-phosphate <=> Glycerone phosphate. sn-Glycerol 3-phosphate + NAD+ <=> Glycerone phosphate + NADH + H+ (R00842, EC 1.1.1.8). Catalysed by glycerol-3-phosphate dehydrogenase (NAD+): 114369907, 114376969, 114380174, 114383714, 114393092, 114395910, 114398132, 114398310, 114399097, 114406689.
* sn-Glycerol 3-phosphate <=> Glycerol. ATP + Glycerol <=> ADP + sn-Glycerol 3-phosphate (R00847, EC 2.7.1.30). Catalysed by glycerol kinase: 114418088.
* sn-Glycerol 3-phosphate <=> Glycerone phosphate. sn-Glycerol 3-phosphate + FAD <=> Glycerone phosphate + FADH2 (R00848, EC 1.1.5.3). Catalysed by glycerol-3-phosphate dehydrogenase: 114370568, 114391616, 114401439.
* 2-Acetyl-1-alkyl-sn-glycero-3-phosphocholine <=> 1-Organyl-2-lyso-sn-glycero-3-phosphocholine. Acetyl-CoA + 1-Organyl-2-lyso-sn-glycero-3-phosphocholine <=> CoA + 2-Acetyl-1-alkyl-sn-glycero-3-phosphocholine (R03437, EC 2.3.1.67). Catalysed by lysophosphatidylcholine acyltransferase / lyso-PAF acetyltransferase: 114405818, 114408655, 114414669, 114418512; lysophospholipid acyltransferase: 114393628, 114412073.
* 1-Organyl-2-lyso-sn-glycero-3-phosphocholine <=> 1-Radyl-2-acyl-sn-glycero-3-phosphocholine. Acyl-CoA + 1-Organyl-2-lyso-sn-glycero-3-phosphocholine <=> CoA + 1-Radyl-2-acyl-sn-glycero-3-phosphocholine (R03438, EC 2.3.1.23). Catalysed by lysophosphatidylcholine acyltransferase / lyso-PAF acetyltransferase: 114405818, 114408655, 114414669, 114418512.
* 1-Organyl-2-lyso-sn-glycero-3-phosphocholine <=> 1-Radyl-2-acyl-sn-glycero-3-phosphocholine. 1-Radyl-2-acyl-sn-glycero-3-phosphocholine + H2O <=> 1-Organyl-2-lyso-sn-glycero-3-phosphocholine + Carboxylate (R07387, EC 3.1.1.4). Catalysed by secretory phospholipase A2: 114407210, 114418915, 114421115; TAG lipase / steryl ester hydrolase / phospholipase A2 / LPA acyltransferase: 114370715, 114393319, 114399626, 114406663.
* 1,2-Diacyl-sn-glycerol <=> Phosphatidate. ATP + 1,2-Diacyl-sn-glycerol <=> ADP + Phosphatidate (R02240, EC 2.7.1.107). Catalysed by diacylglycerol kinase (ATP): 114380190, 114380581, 114382244, 114393228, 114393974, 114408146, 114411817, 114413264, 114414331, 114416940, 114417264.
* 1,2-Diacyl-3-beta-D-galactosyl-sn-glycerol <=> 1,2-Diacyl-sn-glycerol. UDP-alpha-D-galactose + 1,2-Diacyl-sn-glycerol <=> UDP + 1,2-Diacyl-3-beta-D-galactosyl-sn-glycerol (R02691, EC 2.4.1.46). Catalysed by 1,2-diacylglycerol 3-beta-galactosyltransferase: 114374435, 114385082, 114392744, 114394029.
* 1,2-Diacyl-sn-glycerol <=> Triacylglycerol. Phospholipid + 1,2-Diacyl-sn-glycerol <=> Lysophospholipid + Triacylglycerol (R05333, EC 2.3.1.158). Catalysed by phospholipid:diacylglycerol acyltransferase: 114372974, 114379317, 114382442, 114390510, 114392747, 114418155.
* 1,2-Diacyl-3-beta-D-galactosyl-sn-glycerol <=> Digalactosyl-diacylglycerol. 1,2-Diacyl-3-beta-D-galactosyl-sn-glycerol + UDP-alpha-D-galactose <=> Digalactosyl-diacylglycerol + UDP (R04469, EC 2.4.1.241). Catalysed by digalactosyldiacylglycerol synthase: 114396692, 114399117, 114407266, 114425245.
* 1,2-Diacyl-3-beta-D-galactosyl-sn-glycerol <=> 1,2-Diacyl-3-O-[beta-D-galactosyl-(1->6)-beta-D-galactosyl]-sn-glycerol. 2 1,2-Diacyl-3-beta-D-galactosyl-sn-glycerol <=> 1,2-Diacyl-3-O-[beta-D-galactosyl-(1->6)-beta-D-galactosyl]-sn-glycerol + 1,2-Diacyl-sn-glycerol (R04472, EC 2.4.1.184). Catalysed by galactolipid galactosyltransferase: 114392317, 114419936.
* (6E)-8-Hydroxygeraniol <=> (6E)-8-Oxogeranial. (6E)-8-Hydroxygeraniol + 2 NADP+ <=> (6E)-8-Oxogeranial + 2 NADPH + 2 H+ (R08499, EC 1.1.1.324). Catalysed by 8-hydroxygeraniol dehydrogenase: 114409119, 114409127.
* Genistein <=> Biochanin A. S-Adenosyl-L-methionine + Genistein <=> S-Adenosyl-L-homocysteine + Biochanin A (R02931, EC 2.1.1.46, 2.1.1.212). Catalysed by 2,7,4'-trihydroxyisoflavanone 4'-O-methyltransferase / isoflavone 4'-O-methyltransferase: 114374101, 114374126.
* delta-Carotene <=> epsilon-Carotene (R07840, EC 5.5.1.18). Catalysed by lycopene epsilon-cyclase: 114367952, 114388698.
* 3-(Methylthio)propanoate <=> 1,2-Dihydroxy-5-(methylthio)pent-1-en-3-one. 1,2-Dihydroxy-5-(methylthio)pent-1-en-3-one + Oxygen <=> 3-(Methylthio)propanoate + Formate + CO (R07363, EC 1.13.11.53). Catalysed by 1,2-dihydroxy-3-keto-5-methylthiopentene dioxygenase: 114370536, 114372097, 114403168, 114403774.
* Phytic acid <=> 1-Diphosinositol pentakisphosphate. ATP + Phytic acid <=> ADP + 1-Diphosinositol pentakisphosphate (R05799, EC 2.7.4.24). Catalysed by inositol-hexakisphosphate/diphosphoinositol-pentakisphosphate 1-kinase: 114382662, 114395737, 114399110, 114425106.
* 5-PP-InsP5 <=> 1D-myo-Inositol 1,5-bis(diphosphate) 2,3,4,6-tetrakisphosphate. ATP + 5-PP-InsP5 <=> ADP + 1D-myo-Inositol 1,5-bis(diphosphate) 2,3,4,6-tetrakisphosphate (R08964, EC 2.7.4.24). Catalysed by inositol-hexakisphosphate/diphosphoinositol-pentakisphosphate 1-kinase: 114382662, 114395737, 114399110, 114425106.
* Pelargonidin <=> Pelargonidin 3-O-glucoside + UDP. Pelargonidin + UDP-glucose <=> Pelargonidin 3-O-glucoside + UDP (R06534, EC 2.4.1.115). Catalysed by anthocyanidin 3-O-glucosyltransferase: 114417828.
* Lactosylceramide <=> Globotriaosylceramide. H2O + Globotriaosylceramide <=> D-Galactose + Lactosylceramide (R05961, EC 3.2.1.22). Catalysed by alpha-galactosidase: 114368711, 114369300, 114371778, 114390958, 114391170, 114394888, 114402919, 114415698, 114425929.
* Globotriaosylceramide <=> Globoside. H2O + Globoside <=> N-Acetyl-D-galactosamine + Globotriaosylceramide (R05963, EC 3.2.1.52). Catalysed by hexosaminidase: 114369320, 114385448, 114396574, 114401546, 114422031, 114423047.
* Globoside <=> IV4-alpha-Gal-Gb4Cer. UDP-D-galactose + Globoside <=> UDP + IV4-alpha-Gal-Gb4Cer (R11376, EC 2.4.1.228). Catalysed by lactosylceramide 4-alpha-galactosyltransferase: 114375273, 114388090, 114415727, 114419151.
* NORint <=> NOR2 antigen. UDP-D-galactose + NORint <=> UDP + NOR2 antigen (R11377, EC 2.4.1.228). Catalysed by lactosylceramide 4-alpha-galactosyltransferase: 114375273, 114388090, 114415727, 114419151.
* GM2 <=> GM1. GM1 + H2O <=> GM2 + D-Galactose (R06010, EC 3.2.1.23). Catalysed by beta-galactosidase: 114377110.
